Pathway: Carbon fixation pathways in prokaryotes - Burkholderia glumae LMG 2196 = ATCC 33617
KEGG pathway bgu00720
Organism: Burkholderia glumae LMG 2196 = ATCC 33617 (Prokaryotes > Bacteria > Betaproteobacteria > Burkholderia)
Derived from the reference map by orthology, which does not show that the pathway is active here.
Only part of this genome's gene assignments is listed here.
Class: Metabolism > Energy metabolism

Phosphate acetyltransferase-acetate kinase pathway, acetyl-CoA => acetate (module M00579, complete in this genome)
1) Acetyl-CoA <=> Acetyl phosphate. Acetyl-CoA + Orthophosphate <=> CoA + Acetyl phosphate (R00230, EC 2.3.1.8). Catalysed by phosphate acetyltransferase: KS03_3890.
2) Acetyl phosphate <=> Acetate. ATP + Acetate <=> ADP + Acetyl phosphate (R00315, EC 2.7.2.1). Catalysed by acetate kinase: ackA (KS03_3888).

Reductive citrate cycle (Arnon-Buchanan cycle) (module M00173, partly present)
1) Acetyl-CoA => Pyruvate. Reaction R01196 or R10866.
2) Pyruvate => Phosphoenolpyruvate. ATP + Pyruvate + H2O <=> AMP + Phosphoenolpyruvate + Orthophosphate (R00199, EC 2.7.9.2). Catalysed by pyruvate, water dikinase: ppsA (KS03_2252).
3) Phosphoenolpyruvate => Oxaloacetate. Orthophosphate + Oxaloacetate <=> H2O + Phosphoenolpyruvate + CO2 (R00345, EC 4.1.1.31). Catalysed by phosphoenolpyruvate carboxylase: KS03_244.
4) Oxaloacetate => (S)-Malate. (S)-Malate + NAD+ <=> Oxaloacetate + NADH + H+ (R00342, EC 1.1.1.37). Catalysed by malate dehydrogenase: mdh (KS03_5095).
5) (S)-Malate <=> Fumarate. (S)-Malate <=> Fumarate + H2O (R01082, EC 4.2.1.2). Catalysed by fumarate hydratase, class I: KS03_3310; fumarate hydratase, class II: fumC (KS03_1855).
6) Fumarate <=> Succinate. Quinone + Succinate <=> Hydroquinone + Fumarate (R02164, EC 1.3.5.1). Catalysed by succinate dehydrogenase flavoprotein subunit: sdhA (KS03_5091); succinate dehydrogenase iron-sulfur subunit: KS03_5090, KS03_5209; succinate dehydrogenase cytochrome b subunit: sdhC (KS03_5093); succinate dehydrogenase membrane anchor subunit: sdhD (KS03_5092).
7) Succinate => Succinyl-CoA. ATP + Succinate + CoA <=> ADP + Orthophosphate + Succinyl-CoA (R00405, EC 6.2.1.5). Catalysed by succinyl-CoA synthetase alpha subunit: sucD (KS03_447); succinyl-CoA synthetase beta subunit: sucC (KS03_448).
8) Succinyl-CoA => 2-Oxoglutarate. Reaction R01197.
9) 2-Oxoglutarate => Isocitrate. Isocitrate + NADP+ <=> 2-Oxoglutarate + CO2 + NADPH + H+ (R00267, EC 1.1.1.42). Catalysed by isocitrate dehydrogenase: KS03_343, icd (KS03_344).
10) Isocitrate => cis-Aconitate. Isocitrate <=> cis-Aconitate + H2O (R01900, EC 4.2.1.3). Catalysed by aconitate hydratase: KS03_3991, acnA (KS03_5099); aconitate hydratase 2 / 2-methylisocitrate dehydratase: acnB (KS03_4466).
11) cis-Aconitate => Citrate. Citrate <=> cis-Aconitate + H2O (R01325, EC 4.2.1.3). Catalysed by aconitate hydratase: KS03_3991, acnA; aconitate hydratase 2 / 2-methylisocitrate dehydratase: acnB.
12) Citrate => (3S)-Citryl-CoA. Reaction R01322.
13) (3S)-Citryl-CoA => Oxaloacetate + Acetyl-CoA. Reaction R00354.

Further reactions
- Acetyl-CoA => Malonyl-CoA. ATP + Acetyl-CoA + HCO3- <=> ADP + Orthophosphate + Malonyl-CoA (R00742, EC 6.4.1.2). Catalysed by acetyl-CoA carboxylase, biotin carboxylase subunit: accC (KS03_1436), KS03_4630; acetyl-CoA carboxylase carboxyl transferase subunit alpha: accA (KS03_3179); acetyl-CoA carboxylase carboxyl transferase subunit beta: accD (KS03_5071); acetyl-CoA carboxylase biotin carboxyl carrier protein: accB (KS03_1437), KS03_4631.
- (R)-Methylmalonyl-CoA <=> Succinyl-CoA (R00833, EC 5.4.99.2). Catalysed by methylmalonyl-CoA mutase: KS03_5773.
- Acetoacetyl-CoA => Acetyl-CoA. 2 Acetyl-CoA <=> CoA + Acetoacetyl-CoA (R00238, EC 2.3.1.9). Catalysed by acetyl-CoA C-acetyltransferase: KS03_2339, KS03_2440, KS03_2489, KS03_698.
- 10-Formyltetrahydrofolate => 5,10-Methenyltetrahydrofolate. 5,10-Methenyltetrahydrofolate + H2O <=> 10-Formyltetrahydrofolate + H+ (R01655, EC 3.5.4.9). Catalysed by methylenetetrahydrofolate dehydrogenase (NADP+) / methenyltetrahydrofolate cyclohydrolase: KS03_3252.
- 5,10-Methenyltetrahydrofolate => 5,10-Methylenetetrahydrofolate. 5,10-Methylenetetrahydrofolate + NADP+ <=> 5,10-Methenyltetrahydrofolate + NADPH (R01220, EC 1.5.1.5). Catalysed by methylenetetrahydrofolate dehydrogenase (NADP+) / methenyltetrahydrofolate cyclohydrolase: KS03_3252.
- 5,10-Methylenetetrahydrofolate => 5-Methyltetrahydrofolate. 5-Methyltetrahydrofolate + NAD+ <=> 5,10-Methylenetetrahydrofolate + NADH + H+ (R07168, EC 1.5.1.54). Catalysed by methylenetetrahydrofolate reductase (NADH): metF (KS03_1116).
- Acetate => Acetyl-CoA. ATP + Acetate + CoA <=> AMP + Diphosphate + Acetyl-CoA (R00235, EC 6.2.1.1). Catalysed by acetyl-CoA synthetase: KS03_2153, acs (KS03_3307), KS03_5290.

Modules complete in this genome
- Phosphate acetyltransferase-acetate kinase pathway, acetyl-CoA => acetate (M00579)
